Pathway: Flagellar assembly - Actinobacillus suis H91-0380
KEGG pathway asi02040
Organism: Actinobacillus suis H91-0380 (Prokaryotes > Bacteria > other Gammaproteobacteria > Actinobacillus)
Projected from a reference pathway through KEGG orthologs, so not all of it need apply to this organism.
Class: Cellular Processes > Cell motility

Genes:
* ASU2_09225: amino-acid ABC transporter-binding protein [K02424]
* ASU2_10615: RNA polymerase sigma factor RpoD [K03086]
